Path2Models BMID000000142570: Tropane, piperidine and pyridine alkaloid biosynthesis
Organism: Pseudomonas putida (strain DOT-T1E)
2 reactions and 4 genes.
The model assigns no subsystems; reactions are grouped by the KEGG pathway of their KEGG reaction, so a group may be only a fragment of its pathway. Arrows are two-way because the pipeline did not curate directions.

1. L-Phenylalanine:2-oxoglutarate aminotransferase, EC 2.6.1.1, 2.6.1.24, 2.6.1.42, 2.6.1.5, 2.6.1.57, 2.6.1.58, 2.6.1.60, 2.6.1.7, 2.6.1.9
   2-oxoglutarate + L-phenylalanine ⇌ keto-phenylpyruvate + L-glutamate  (intracellular)
   Genes: T1E_2272 or T1E_5022 or T1E_5049 or T1E_4863

2. L-phenylalanine:pyruvate aminotransferase, EC 2.6.1.58
   pyruvate + L-phenylalanine ⇌ keto-phenylpyruvate + L-alanine zwitterion  (intracellular)
   Genes: T1E_2272 or T1E_4863 or T1E_5022 or T1E_5049

Genes: T1E_2272, T1E_5022, T1E_5049, T1E_4863